A KEGG organism pathway
Organism: Corynebacterium pseudotuberculosis PAT10 (Prokaryotes > Bacteria > Actinomycetota > Corynebacterium)
Derived from the reference map by orthology, which does not show that the pathway is active here.

## Genes
- rpoB (CpPAT10_0327): DNA-directed RNA polymerase subunit beta [K03043; EC 2.7.7.6]
- rpoC (CpPAT10_0328): DNA-directed RNA polymerase subunit beta [K03046; EC 2.7.7.6]
- rpoA (CpPAT10_0397): DNA-directed RNA polymerase subunit alpha [K03040; EC 2.7.7.6]
- rpoZ (CpPAT10_1122): DNA-directed RNA polymerase subunit omega [K03060; EC 2.7.7.6]

Name of this pathway: RNA polymerase - Corynebacterium pseudotuberculosis PAT10
KEGG pathway cpz03020
Class: Genetic Information Processing > Transcription
